Lactobacillus vini JP7.8.9 (Tjmoutinho/Lactobacillus): genome-scale metabolic model of Liquorilactobacillus vini JP7.8.9
File 1133851.3.xml in the GitHub repository Tjmoutinho/Lactobacillus.

The model has 1030 reactions, 1102 metabolites and 580 genes. Metabolites by compartment: cytosol 1011, extracellular 91.
The model file names no subsystems; reactions are grouped by the subsystem or pathway that their identifiers have in BiGG, VMH, KEGG or MetaCyc, so a group may be only a fragment of its pathway.

Subsystems (reactions, genes):
- Reactions with no subsystem: 282, 218
- Transport: 98, 103
- Exchange and demand reactions: 92, 0
- Purine metabolism: 42, 38
- Pyrimidine metabolism: 35, 33
- Glycolysis / Gluconeogenesis: 21, 34
- Arginine and proline metabolism: 20, 16
- Galactose metabolism: 19, 15
- Fatty acid biosynthesis: 19, 9
- Glycine, serine and threonine metabolism: 17, 26
- Porphyrin and chlorophyll metabolism: 14, 2
- Pentose phosphate pathway: 14, 18
- Histidine metabolism: 13, 13
- Alanine, aspartate and glutamate metabolism: 12, 15
- Cysteine and methionine metabolism: 12, 15
- Amino sugar and nucleotide sugar metabolism: 12, 14
- Ubiquinone and other terpenoid-quinone biosynthesis: 12, 6
- Pantothenate and CoA biosynthesis: 11, 9
- One carbon pool by folate: 11, 7
- Phenylalanine, tyrosine and tryptophan biosynthesis: 11, 14
- Glycerophospholipid metabolism: 10, 10
- Starch and sucrose metabolism: 9, 9
- Pyruvate metabolism: 9, 18
- Terpenoid backbone biosynthesis: 8, 12
- Peptidoglycan biosynthesis: 7, 6
- Propanoate metabolism: 7, 15
- Pentose and glucuronate interconversions: 7, 8
- Vitamin B6 metabolism: 7, 7
- Naphthalene degradation: 7, 2
- Nicotinate and nicotinamide metabolism: 7, 8
- Lysine biosynthesis: 6, 3
- Citrate cycle (TCA cycle): 6, 9
- Valine, leucine and isoleucine biosynthesis: 6, 6
- Anthocyanin biosynthesis: 6, 1
- Fructose and mannose metabolism: 6, 10
- Streptomycin biosynthesis: 5, 7
- Glyoxylate and dicarboxylate metabolism: 5, 4
- Thiamine metabolism: 5, 6
- Folate biosynthesis: 4, 4
- Sphingolipid metabolism: 4, 4
- Primary bile acid biosynthesis: 4, 1
- Atrazine degradation: 4, 2
- Steroid biosynthesis: 4, 1
- Retinol metabolism: 4, 2
- Carbon fixation in photosynthetic organisms: 4, 4
- Valine, leucine and isoleucine degradation: 4, 2
- Glutathione metabolism: 4, 6
- Methane metabolism: 3, 4
- Geraniol degradation: 3, 1
- Riboflavin metabolism: 3, 2
- D-Alanine metabolism: 3, 2
- Drug metabolism - cytochrome P450: 3, 1
- Tryptophan metabolism: 3, 3
- Glycerolipid metabolism: 3, 3
- D-Glutamine and D-glutamate metabolism: 3, 2
- Tyrosine metabolism: 3, 3
- Limonene and pinene degradation: 2, 1
- glycerol-3-phosphate to cytochrome bo oxidase electron transfer: 2, 1
- beta-Alanine metabolism: 2, 4
- Ascorbate and aldarate metabolism: 2, 4
- Taurine and hypotaurine metabolism: 2, 8
- Phenylalanine metabolism: 2, 4
- Arachidonic acid metabolism: 2, 1
- Ether lipid metabolism: 2, 2
- Polycyclic aromatic hydrocarbon degradation: 2, 1
- Lysine degradation: 2, 1
- Chloroalkane and chloroalkene degradation: 2, 1
- Butanoate metabolism: 2, 5
- Carotenoid biosynthesis: 2, 2
- Glycosphingolipid biosynthesis - ganglio series: 2, 3
- long-chain fatty acid activation: 2, 3
- Drug metabolism - other enzymes: 2, 2
- superpathway of chorismate metabolism: 2, 0
- S-adenosyl-L-methionine cycle I: 1, 1
- (aminomethyl)phosphonate degradation: 1, 1
- Phosphonate and phosphinate metabolism: 1, 2
- pyruvate fermentation to opines: 1, 1
- poly(ribitol phosphate) wall teichoic acid biosynthesis I (B. subtilis): 1, 2
- fructan biosynthesis: 1, 1
- glycerol degradation I: 1, 1
- citrate lyase activation: 1, 1
- Inositol phosphate metabolism: 1, 1
- Clavulanic acid biosynthesis: 1, 2
- Synthesis and degradation of ketone bodies: 1, 1
- Lipoic acid metabolism: 1, 1
- succinoglycan biosynthesis: 1, 1
- superoxide radicals degradation: 1, 1
- Flavone and flavonol biosynthesis: 1, 1
- rubber biosynthesis: 1, 1
- Nitrogen metabolism: 1, 2
- sophoraflavanone G biosynthesis: 1, 1
- glycerol degradation V: 1, 3
- Fatty Acid Degradation: 1, 1
- heterolactic fermentation: 1, 2
- ATP biosynthesis: 1, 5
- superpathway of methylglyoxal degradation: 1, 4
- aerobic respiration I (cytochrome c): 1, 1
- 4-hydroxyphenylacetate degradation: 1, 1
- dibenzothiophene desulfurization: 1, 2
- lactose degradation II: 1, 2
- Cyanoamino acid metabolism: 1, 1
- Metabolism of xenobiotics by cytochrome P450: 1, 1
- L-methionine salvage from L-homocysteine: 1, 1
- L-lysine biosynthesis V: 1, 1
- superpathway of cytosolic glycolysis (plants), pyruvate dehydrogenase and TCA cycle: 1, 2
- C5-Branched dibasic acid metabolism: 1, 3
- sedoheptulose bisphosphate bypass: 1, 1
- Polyketide sugar unit biosynthesis: 1, 1
- pentose phosphate pathway (oxidative branch) I: 1, 1
- Monoterpenoid biosynthesis: 1, 1
- 2'-deoxymugineic acid phytosiderophore biosynthesis: 1, 1
- superpathway of pentose and pentitol degradation: 1, 1
- enterobacterial common antigen biosynthesis: 1, 0
- L-leucine degradation I: 1, 0
- superpathway of ergosterol biosynthesis I: 1, 0
- L-isoleucine degradation I: 1, 0

Biomass reaction GramPositiveBiomass auto biomass: 41.2914 ATP + 0.00793966 NAD + 0.00793966 NADP + 0.00793966 CoA + 0.00793966 FAD + 0.00793966 Pyridoxal phosphate + 0.00793966 S-Adenosyl-L-methionine + 0.261005 L-Glutamate + 0.00793966 Heme + 0.00793966 Mn2+ + 0.409331 Glycine + 0.00793966 Zn2+ + 0.267561 L-Alanine + 0.0424026 GTP + 0.323695 L-Lysine + 0.148326 L-Aspartate + 0.00793966 GSH + 0.00793966 Sulfate + 0.193398 L-Arginine + 0.0261242 CTP + 0.261005 L-Glutamine + 0.216753 L-Serine + 0.00793966 TPP + 0.00793966 Cu2+ + 0.113498 L-Methionine + 0.0282247 UTP + 0.00793966 Ca2+ + 0.0544956 L-Tryptophan + 0.176189 L-Phenylalanine + 41.257 H+ + 0.11104 L-Tyrosine + 0.056954 L-Cysteine + 0.00793966 Tetrahydrofolate + 0.00793966 Cl- + 0.34746 L-Leucine + 0.0167442 dATP + 0.00793966 Putrescine + 0.0819482 L-Histidine + 0.161028 L-Proline + 0.148326 L-Asparagine + 0.00793966 Co2+ + 0.307716 L-Valine + 0.186842 L-Threonine + 0.00793966 Calomide + 0.00793966 10-Formyltetrahydrofolate + 0.00793966 K+ + 0.00793966 Riboflavin + 0.0101326 dGTP + 0.00793966 Mg + 0.00793966 Spermidine + 0.270429 L-Isoleucine + 0.00793966 5-Methyltetrahydrofolate + 0.0101326 dCTP + 0.0167442 TTP + 0.00793966 Siroheme + 0.00180606 Bactoprenyl diphosphate + 0.00793966 Fe2+ + 0.00793966 fe3 + 0.00180606 tcam + 0.00793966 ACP + 0.00793966 2-Demethylmenaquinone 8 + 0.00793966 Menaquinone 8 + 0.00858713 phosphatidylethanolamine dioctadecanoyl + 0.00858713 Phosphatidylglycerol dioctadecanoyl + 0.00793966 Ubiquinone-8 + 0.00180606 Peptidoglycan polymer (n subunits) + 0.00180606 glycerol teichoic acid (n=45), linked, unsubstituted + 0.00180606 glycerol teichoic acid (n=45), linked, D-ala substituted + 0.00180606 glycerol teichoic acid (n=45), linked, glucose substituted + 0.00858713 Diisoheptadecanoylphosphatidylethanolamine + 0.00858713 Dianteisoheptadecanoylphosphatidylethanolamine + 0.00858713 Diisoheptadecanoylphosphatidylglycerol + 0.00858713 Dianteisoheptadecanoylphosphatidylglycerol + 0.00180606 Stearoyllipoteichoic acid (n=24), linked, unsubstituted + 0.00180606 Isoheptadecanoyllipoteichoic acid (n=24), linked, unsubstituted + 0.00180606 Anteisoheptadecanoyllipoteichoic acid (n=24), linked, unsubstituted + 0.00180606 Stearoyllipoteichoic acid (n=24), linked, glucose substituted + 0.00180606 Isoheptadecanoyllipoteichoic acid (n=24), linked, glucose substituted + 0.00180606 Anteisoheptadecanoyllipoteichoic acid (n=24), linked, glucose substituted + 0.00180606 Stearoyllipoteichoic acid (n=24), linked, N-acetyl-D-glucosamine + 0.00180606 Isoheptadecanoyllipoteichoic acid (n=24), linked, N-acetyl-D-glucosamine + 0.00180606 Anteisoheptadecanoyllipoteichoic acid (n=24), linked, N-acetyl-D-glucosamine + 0.00180606 Stearoyllipoteichoic acid (n=24), linked, D-alanine substituted + 0.00180606 Isoheptadecanoyllipoteichoic acid (n=24), linked, D-alanine substituted + 0.00180606 Anteisoheptadecanoyllipoteichoic acid (n=24), linked, D-alanine substituted + 0.00858713 Stearoylcardiolipin (B. subtilis) + 0.00858713 Isoheptadecanoylcardiolipin (B. subtilis) + 0.00858713 Anteisoheptadecanoylcardiolipin (B. subtilis) + Protein biosynthesis + DNA replication + RNA transcription => 45.354 H2O + 41.257 ADP + 41.2491 Phosphate + 0.1849 PPi + 0.00793966 Dimethylbenzimidazole + 0.00793966 Cobinamide + Biomass + 0.00793966 apo-ACP + 0.00722423 Peptidoglycan polymer (n-1 subunits)